# beta-Alanine metabolism - Xanthomonas sp. CPBF 426
KEGG pathway xaz00410
Organism: Xanthomonas sp. CPBF 426 (Prokaryotes > Bacteria > other Gammaproteobacteria > Xanthomonas)
Projected from a reference pathway through KEGG orthologs, so not all of it need apply to this organism.
Only part of this genome's gene assignments is listed here.
Class: Metabolism > Metabolism of other amino acids

## Reactions
Propenoyl-CoA <=> 3-Hydroxypropionyl-CoA. 3-Hydroxypropionyl-CoA <=> Propenoyl-CoA + H2O (R03045, EC 4.2.1.17). Catalysed by 3-hydroxyacyl-CoA dehydrogenase / enoyl-CoA hydratase / 3-hydroxybutyryl-CoA epimerase: XSP_001352.
3-Oxopropanoate <=> beta-Alanine. L-Alanine + 3-Oxopropanoate <=> Pyruvate + beta-Alanine (R00907, EC 2.6.1.18). Catalysed by beta-alanine--pyruvate transaminase: XSP_002380.
